Organism: Homo sapiens
Category: Metabolic

Reactions
1. NADH + Dihydroxyacetone phosphate + Hydrogen Ion => NAD + Glycerol 3-phosphate; catalyst: Glycerol-3-phosphate dehydrogenase [NAD(+)], cytoplasmic (GPD1)
2. Glycerol 3-phosphate + cis-Vaccenoyl-CoA => Coenzyme A + LPA(18:1(11Z)/0:0); catalyst: Glycerol-3-phosphate acyltransferase 1, mitochondrial (GPAM)
3. Eicosatetraenoyl-CoA + LPA(18:1(11Z)/0:0) => Coenzyme A + PA(18:1(11Z)/20:4(8Z,11Z,14Z,17Z)); catalyst: 1-acyl-sn-glycerol-3-phosphate acyltransferase alpha (AGPAT1)
4. Water + PA(18:1(11Z)/20:4(8Z,11Z,14Z,17Z)) => DG(18:1(11Z)/20:4(8Z,11Z,14Z,17Z)/0:0) + Phosphate; catalyst: Phosphatidate phosphatase LPIN1 (LPIN1)
5. Clupanodonoyl-CoA + DG(18:1(11Z)/20:4(8Z,11Z,14Z,17Z)/0:0) => Coenzyme A + TG(18:1(11Z)/20:4(8Z,11Z,14Z,17Z)/22:5(7Z,10Z,13Z,16Z,19Z)); catalyst: Diacylglycerol O-acyltransferase 1 (DGAT1)

Linked pathways
Glycolysis via Dihydroxyacetone phosphate

Proteins
Glycerol-3-phosphate acyltransferase 1, mitochondrial (GPAM, Q9HCL2); Glycerol-3-phosphate dehydrogenase [NAD(+)], cytoplasmic (GPD1, P21695); 1-acyl-sn-glycerol-3-phosphate acyltransferase alpha (AGPAT1, Q99943); Diacylglycerol O-acyltransferase 1 (DGAT1, O75907); Phosphatidate phosphatase LPIN1 (LPIN1, Q14693)

Metabolites
Clupanodonoyl-CoA; Coenzyme A; DG(18:1(11Z)/20:4(8Z,11Z,14Z,17Z)/0:0); Dihydroxyacetone phosphate; Eicosatetraenoyl-CoA; Glycerol 3-phosphate; Hydrogen Ion; LPA(18:1(11Z)/0:0); NAD; NADH; PA(18:1(11Z)/20:4(8Z,11Z,14Z,17Z)); Phosphate; TG(18:1(11Z)/20:4(8Z,11Z,14Z,17Z)/22:5(7Z,10Z,13Z,16Z,19Z)); Water; cis-Vaccenoyl-CoA

Summary
A triglyceride (TG, triacylglycerol, TAG, or triacylglyceride) is an ester derived from glycerol and three fatty acids. Triglycerides are the main constituents of body fat in humans and other animals, as well as vegetable fat. They are also present in the blood to enable the bidirectional transference of adipose fat and blood glucose from the liver, and are a major component of human skin oils. (Wikipedia) De novo biosynthesis of triglycerides is also known as the phosphatidic acid pathway, and it is mainly associated with the liver and adipose tissue. All membrane-localized enzymes are coloured dark green in the image. First, dihydroxyacetone phosphate (or glycerone phosphate) from glycolysis is used by the cytosolic enzyme glycerol-3-phosphate dehydrogenase [NAD(+)] to synthesize sn-glycerol 3-phosphate. Second, the mitochondrial outer membrane enzyme glycerol-3-phosphate acyltransferase esterifies an acyl-group to the sn-1 position of sn-glycerol 3-phosphate to form 1-acyl-sn-glycerol 3-phosphate (lysophosphatidic acid or LPA). The next three steps are localized to the endoplasmic reticulum membrane. The enzyme 1-acyl-sn-glycerol-3-phosphate acyltransferase converts LPA into phosphatidic acid (1,2-diacyl-sn-glycerol 3-phosphate) by esterifying an acyl-group to the sn-2 position of the glycerol backbone. Next, magnesium-dependent phosphatidate phosphatase catalyzes the conversion of phosphatidic acid into diacylglycerol. Last, the enzyme diacylglycerol O-acyltransferase synthesizes triacylglycerol from diacylglycerol and a fatty acyl-CoA.

References
PMID 18238778, PMID 21873652, PMID 16214399, PMID 8944226, PMID 24549054, PMID 7772607, PMID 14702039, PMID 17974005

Pathway: De Novo Triacylglycerol Biosynthesis TG(18:1(11Z)/20:4(8Z,11Z,14Z,17Z)/22:5(7Z,10Z,13Z,16Z,19Z)) (SMP0022081, PW022956)